1261071.4 (emmamglass/bacterialvaginosis_interactions): genome-scale metabolic model of Gardnerella vaginalis JCP8522
File 1261071.4.sbml in the GitHub repository emmamglass/bacterialvaginosis_interactions.

The model has 709 reactions, 772 metabolites and 359 genes. Metabolites by compartment: cytosol 701, extracellular 71.
The model file names no subsystems; reactions are grouped by the subsystem or pathway that their identifiers have in BiGG, VMH, KEGG or MetaCyc, so a group may be only a fragment of its pathway.

Subsystems (reactions, genes):
- Reactions with no subsystem: 94, 34
- Exchange and demand reactions: 72, 0
- Transport: 62, 0
- Purine metabolism: 61, 51
- Pyrimidine metabolism: 36, 36
- Metabolism of xenobiotics by cytochrome P450: 20, 2
- Glycolysis / Gluconeogenesis: 17, 23
- Pentose phosphate pathway: 14, 19
- One carbon pool by folate: 14, 9
- Phenylalanine, tyrosine and tryptophan biosynthesis: 13, 14
- Arginine and proline metabolism: 12, 9
- Cysteine and methionine metabolism: 12, 16
- Nicotinate and nicotinamide metabolism: 12, 14
- Starch and sucrose metabolism: 11, 13
- Pantothenate and CoA biosynthesis: 11, 6
- Glycine, serine and threonine metabolism: 10, 12
- Amino sugar and nucleotide sugar metabolism: 9, 8
- Folate biosynthesis: 8, 4
- Peptidoglycan biosynthesis: 8, 7
- Fructose and mannose metabolism: 8, 8
- Alanine, aspartate and glutamate metabolism: 8, 11
- Galactose metabolism: 7, 8
- Porphyrin and chlorophyll metabolism: 7, 10
- Ubiquinone and other terpenoid-quinone biosynthesis: 7, 3
- Drug metabolism - other enzymes: 6, 5
- Terpenoid backbone biosynthesis: 6, 3
- Phenylalanine metabolism: 6, 8
- Streptomycin biosynthesis: 6, 7
- Thiamine metabolism: 6, 4
- Glycerophospholipid metabolism: 6, 5
- Sphingolipid metabolism: 6, 4
- Propanoate metabolism: 5, 6
- Selenocompound metabolism: 4, 8
- Pyruvate metabolism: 4, 4
- Riboflavin metabolism: 4, 3
- Glycerolipid metabolism: 4, 6
- Butanoate metabolism: 4, 3
- Vitamin B6 metabolism: 4, 2
- Valine, leucine and isoleucine degradation: 4, 3
- Drug metabolism - cytochrome P450: 4, 2
- Tyrosine metabolism: 4, 4
- Lysine biosynthesis: 3, 5
- Taurine and hypotaurine metabolism: 3, 2
- Aminobenzoate degradation: 3, 3
- Nitrogen metabolism: 3, 5
- Chloroalkane and chloroalkene degradation: 3, 3
- Glyoxylate and dicarboxylate metabolism: 3, 5
- Carbon fixation in photosynthetic organisms: 3, 4
- D-Glutamine and D-glutamate metabolism: 3, 4
- Valine, leucine and isoleucine biosynthesis: 3, 3
- Pentose and glucuronate interconversions: 2, 3
- Fatty acid biosynthesis: 2, 4
- Citrate cycle (TCA cycle): 2, 3
- Tryptophan metabolism: 2, 3
- Methane metabolism: 2, 2
- Aminoacyl-tRNA biosynthesis: 2, 3
- Biotin metabolism: 2, 2
- Inositol phosphate metabolism: 2, 1
- Sulfur metabolism: 2, 1
- D-Alanine metabolism: 2, 3
- Naphthalene degradation: 2, 2
- Glutathione metabolism: 2, 1
- Cyanoamino acid metabolism: 2, 1
- hypotaurine degradation: 2, 0
- Carotenoid biosynthesis: 2, 0
- pyoverdine I biosynthesis: 2, 0
- superpathway of seleno-compound metabolism: 1, 2
- Styrene degradation: 1, 2
- Glycosphingolipid biosynthesis - ganglio series: 1, 2
- Limonene and pinene degradation: 1, 1
- Caprolactam degradation: 1, 1
- enterobacterial common antigen biosynthesis: 1, 1
- molybdenum cofactor biosynthesis: 1, 2
- S-methyl-5'-thioadenosine degradation III: 1, 1
- cyanate degradation: 1, 1
- Biosynthesis of ansamycins: 1, 2
- Chlorocyclohexane and chlorobenzene degradation: 1, 1
- Butirosin and neomycin biosynthesis: 1, 1
- Fatty Acid Degradation: 1, 2
- Retinol metabolism: 1, 1
- Ascorbate and aldarate metabolism: 1, 1
- lactose degradation II: 1, 1
- Histidine metabolism: 1, 1
- N-Glycan biosynthesis: 1, 1
- Phenylpropanoid biosynthesis: 1, 1
- Steroid hormone biosynthesis: 1, 1
- Synthesis and degradation of ketone bodies: 1, 1
- fructoselysine and psicoselysine degradation: 1, 0
- poly(ribitol phosphate) wall teichoic acid biosynthesis I (B. subtilis): 1, 0
- L-proline biosynthesis II (from arginine): 1, 0
- nitrate reduction I (denitrification): 1, 0
- cellulose degradation I (cellulosome): 1, 0
- indole-3-acetate degradation: 1, 0
- superpathway of phospholipid biosynthesis I (bacteria): 1, 0
- L-methionine biosynthesis IV (archaea): 1, 0
- assimilatory sulfate reduction II: 1, 0
- beta-Alanine metabolism: 1, 0
- hydrogen production I: 1, 0
- 1,3-propanediol biosynthesis (engineered): 1, 0
- iron reduction and absorption: 1, 0

Biomass reaction Biomass Reaction: 0.4 Protein biosynthesis + 0.15 RNA transcription + 0.05 DNA replication + 0.05 Lipid + 0.2 Cell Wall polymer + 0.2 Cofactor Pool + 20 H2O + 20 ATP => Biomass + 20 ADP + 20 Phosphate